One subsystem of agita_genomic (mishakula-group/Dechloromonas_agitata_GSM), a genome-scale metabolic model of an organism or community that the file does not name: 11 reactions and 11 genes.

- NAD-c0 + Glycine-c0 + Tetrahydrofolate => CO2-c0 + NH3-c0 + NADH-c0 + 5-10-Methylenetetrahydrofolate in the cytosol. glycine synthase (EC 1.4.4.2), encoded by NZ_KI912532_1_2403651_2400784 or NZ_KI912532_1_2245045_2246496 or NZ_KI912532_1_2405284_2404199 or NZ_KI912532_1_454622_456052. KEGG R01221; MetaNetX MNXR100330.
- NAD-c0 + Dihydrolipoamide-c0 <=> H+-c0 + NADH-c0 + Lipoamide-c0 in the cytosol. Dihydrolipoamide:NAD+ oxidoreductase (EC 1.8.1.4, 1.6.4.3), encoded by NZ_KI912532_1_2245045_2246496 or NZ_KI912532_1_454622_456052. KEGG R01698; MetaNetX MNXR100066.
- H+-c0 + Pyruvate-c0 + TPP-c0 => CO2-c0 + 2-Hydroxyethyl-ThPP-c0 in the cytosol. pyruvate:thiamin diphosphate acetaldehydetransferase (decarboxylating) (EC 1.2.4.1), encoded by NZ_KI912532_1_1383531_1382638 and (NZ_KI912532_1_2337669_2335999 or NZ_KI912532_1_3446286_3444598) and NZ_KI912532_1_3444569_3444081. KEGG R00014; MetaNetX MNXR102428.
- 2-Hydroxyethyl-ThPP-c0 + Lipoamide-c0 <=> TPP-c0 + S-Acetyldihydrolipoamide-c0 in the cytosol. 2-(alpha-Hydroxyethyl)thiamine diphosphate:lipoamide (EC 1.2.4.1), encoded by NZ_KI912532_1_1383531_1382638.
- Acetyl-CoA-c0 + Dihydrolipoamide-c0 <=> CoA-c0 + S-Acetyldihydrolipoamide-c0 in the cytosol. acetyl-CoA:enzyme N6-(dihydrolipoyl)lysine S-acetyltransferase (EC 2.3.1.12), encoded by NZ_KI912532_1_453056_454255. MetaNetX MNXR102430.
- Pyruvate-c0 + NAD-c0 + CoA-c0 => CO2-c0 + NADH-c0 + Acetyl-CoA-c0 in the cytosol. pyruvate:NAD+ 2-oxidoreductase (CoA-acetylating) (EC 1.2.4.1), encoded by NZ_KI912532_1_1383531_1382638 or NZ_KI912532_1_2245045_2246496 or NZ_KI912532_1_453056_454255 or NZ_KI912532_1_454622_456052. KEGG R00209; MetaNetX MNXR102425.
- NAD-c0 + Dihydrolipolprotein-c0 <=> H+-c0 + NADH-c0 + Lipoylprotein-c0 in the cytosol. dihydrolipoylprotein:NAD+ oxidoreductase (EC 1.8.1.4, 1.6.4.3), encoded by NZ_KI912532_1_2245045_2246496 or NZ_KI912532_1_454622_456052. KEGG R03815; MetaNetX MNXR100069.
- H+-c0 + Pyruvate-c0 + Lipoamide-c0 => CO2-c0 + S-Acetyldihydrolipoamide-c0 in the cytosol. pyruvate:[dihydrolipoyllysine-residue acetyltransferase]-lipoyllysine 2-oxidoreductase (decarboxylating, acceptor-acetylating) (EC 1.2.4.1), encoded by NZ_KI912532_1_1383531_1382638.
- H+-c0 + NAD-c0 + CoA-c0 + 2-Oxoadipate-c0 => CO2-c0 + NADH-c0 + Glutaryl-CoA-c0 in the cytosol. 2-oxoadipate dehydrogenase complex (EC 1.2.4.2), encoded by NZ_KI912532_1_2240874_2243702 or NZ_KI912532_1_2243754_2244965 or NZ_KI912532_1_2245045_2246496 or NZ_KI912532_1_454622_456052. KEGG R01933; MetaNetX MNXR94818.
- NAD-c0 + Dihydrolipoamide-E <=> H+-c0 + NADH-c0 + Enzyme N6-(lipoyl)lysine in the cytosol. enzyme N6-(dihydrolipoyl)lysine:NAD+ oxidoreductase (EC 1.8.1.4, 1.6.4.3), encoded by NZ_KI912532_1_2245045_2246496 or NZ_KI912532_1_454622_456052.
- NAD-c0 + 2-Oxoglutarate-c0 + CoA-c0 => CO2-c0 + NADH-c0 + Succinyl-CoA-c0 in the cytosol. 2-Oxoglutarate dehydrogenase complex (EC 1.2.4.2), encoded by NZ_KI912532_1_2240874_2243702 or NZ_KI912532_1_2243754_2244965 or NZ_KI912532_1_2245045_2246496 or NZ_KI912532_1_454622_456052. KEGG R08549; MetaNetX MNXR95655.

Genes: NZ_KI912532_1_1383531_1382638, NZ_KI912532_1_2337669_2335999, NZ_KI912532_1_3446286_3444598, NZ_KI912532_1_3444569_3444081, NZ_KI912532_1_2245045_2246496, NZ_KI912532_1_453056_454255, NZ_KI912532_1_454622_456052, NZ_KI912532_1_2403651_2400784, NZ_KI912532_1_2405284_2404199, NZ_KI912532_1_2240874_2243702, NZ_KI912532_1_2243754_2244965

Subsystem: pyruvate decarboxylation to acetyl CoA